One subsystem of Clostridium_beijerincki_beijerinckii_NCIMB_8052_SEED_model (yw595/SEED), a genome-scale metabolic model of Clostridium beijerinckii NCIMB 8052: 4 reactions and 2 genes.

- H2O + Dihydrothymine <=> H+ + 3-Ureidoisobutyrate in the cytosol. 5,6-Dihydrothymine amidohydrolase (EC 3.5.2.2), encoded by peg.1922.
- H2O + 2 H+ + 3-Ureidoisobutyrate => CO2 + NH3 + 3-Aminoisobutanoate in the cytosol. 3-Ureidoisobutyrate amidohydrolase (EC 3.5.1.6), encoded by peg.1924.
- H2O + Hydrouracil => H+ + 3-Ureidopropanoate in the cytosol. 5,6-Dihydrouracil amidohydrolase (EC 3.5.2.2), encoded by peg.1922.
- H2O + 2 H+ + 3-Ureidopropanoate => CO2 + NH3 + beta-Alanine in the cytosol. N-Carbamoyl-beta-alanine amidohydrolase (EC 3.5.1.6), encoded by peg.1924.

Genes: peg.1924, peg.1922

Subsystem: Pyrimidine utilization